Pathway: Novobiocin biosynthesis - Moraxella catarrhalis BBH18
KEGG pathway mct00401
Organism: Moraxella catarrhalis BBH18 (Prokaryotes > Bacteria > other Gammaproteobacteria > Moraxella)
Genes are placed on KEGG's reference pathway by orthology. The organism may not use every step.
Class: Metabolism > Biosynthesis of other secondary metabolites

Reactions
L-Tyrosine <=> 3-(4-Hydroxyphenyl)pyruvate. L-Tyrosine + 2-Oxoglutarate <=> 3-(4-Hydroxyphenyl)pyruvate + L-Glutamate (R00734, EC 2.6.1.57, 2.6.1.9). Catalysed by histidinol-phosphate aminotransferase: hisC (MCR_1745); aromatic-amino-acid transaminase: MCR_1818.
Prephenate => 3-(4-Hydroxyphenyl)pyruvate. Prephenate + NAD+ <=> 3-(4-Hydroxyphenyl)pyruvate + CO2 + NADH + H+ (R01728, EC 1.3.1.12). Catalysed by cyclohexadieny/prephenate dehydrogenase / 3-phosphoshikimate 1-carboxyvinyltransferase: aroA (MCR_0888).
